SRR9275011.asm1 (Gibbons-Lab/2021_microbiome_course_data): Transport (part 2 of 2)
Organism: an organism or community that the file does not name
161 reactions and 109 genes.
The model file names no subsystems; reactions are grouped by the subsystem or pathway that their identifiers have in BiGG, VMH, KEGG or MetaCyc, so a group may be only a fragment of its pathway.

83. Mannobiose transport via ABC transporter (MANBabc)
   ATP [cytosol] + H2O [cytosol] + Mannobiose (beta-1,4) [extracellular space] => ADP [cytosol] + H+ [cytosol] + Mannobiose (beta-1,4) [cytosol] + Phosphate [cytosol]
   Genes: k141_33_12 and k141_38_34 and k141_55_22
   MetaNetX MNXR101393

84. Mannotriose transport via ABC transporter (MANTRabc)
   ATP [cytosol] + H2O [cytosol] + Mannotriose (beta-1,4) [extracellular space] => ADP [cytosol] + H+ [cytosol] + Mannotriose (beta-1,4) [cytosol] + Phosphate [cytosol]
   Genes: k141_33_12 and k141_38_34 and k141_55_22
   MetaNetX MNXR101398

85. D-mannose transport via PEP:Pyr PTS (MANpts)
   D-Mannose [extracellular space] + Phosphoenolpyruvate [cytosol] => D-Mannose 6-phosphate [cytosol] + Pyruvate [cytosol]
   Genes: k141_5_2
   MetaNetX MNXR101401

86. Melibiose transport via ABC system (import) (MELIBabc)
   ATP [cytosol] + H2O [cytosol] + Melibiose [extracellular space] => ADP [cytosol] + H+ [cytosol] + Melibiose [cytosol] + Phosphate [cytosol]
   Genes: k141_69_77
   MetaNetX MNXR138586

87. D-methionine transport via ABC system (METDabc)
   ATP [cytosol] + H2O [cytosol] + D-Methionine [extracellular space] => ADP [cytosol] + H+ [cytosol] + D-Methionine [cytosol] + Phosphate [cytosol]
   Genes: k141_52_10 or (k141_15_6 and k141_52_10) or (k141_52_10 and k141_52_11) or (k141_31_9 and k141_79_133 and k141_84_21) or (k141_52_10 and k141_52_11 and k141_52_9)
   Rhea 29767, 29768; MetaNetX MNXR101472

88. L-Methionine S-oxide transport via ABC system (METSOX1abc)
   ATP [cytosol] + H2O [cytosol] + L-Methionine Sulfoxide [extracellular space] => ADP [cytosol] + H+ [cytosol] + L-Methionine Sulfoxide [cytosol] + Phosphate [cytosol]
   Genes: k141_52_11 or (k141_52_11 and k141_52_9)

89. L-Methionine R-oxide transport via ABC system (METSOX2abc)
   ATP [cytosol] + H2O [cytosol] + L-methionine-R-sulfoxide [extracellular space] => ADP [cytosol] + H+ [cytosol] + L-methionine-R-sulfoxide [cytosol] + Phosphate [cytosol]
   Genes: k141_52_11 or (k141_52_11 and k141_52_9)

90. L methionine R oxide transport via ABC system (METSRabc)
   ATP [cytosol] + H2O [cytosol] + L methionine R oxide [extracellular space] => ADP [cytosol] + H+ [cytosol] + L methionine R oxide [cytosol] + Phosphate [cytosol]
   Genes: k141_52_10 or (k141_31_9 and k141_79_133 and k141_84_21)
   MetaNetX MNXR101487

91. L methionine S oxide transport via ABC system (METSabc)
   ATP [cytosol] + H2O [cytosol] + L Methionine S oxide [extracellular space] => ADP [cytosol] + H+ [cytosol] + L Methionine S oxide [cytosol] + Phosphate [cytosol]
   Genes: k141_52_10 or (k141_31_9 and k141_79_133 and k141_84_21)
   MetaNetX MNXR101482

92. L-methionine transport via ABC system (METabc)
   ATP [cytosol] + H2O [cytosol] + L-Methionine [extracellular space] => ADP [cytosol] + H+ [cytosol] + L-Methionine [cytosol] + Phosphate [cytosol]
   Genes: k141_31_9 or k141_52_10 or k141_52_11 or k141_52_47 or k141_79_134 or k141_84_21 or (k141_52_10 and k141_52_11) or (k141_31_9 and k141_79_133 and k141_84_21) or (k141_52_10 and k141_52_11 and k141_52_9)
   Rhea 29779, 29780; MetaNetX MNXR101489

93. Mannitol transport via PEP:Pyr PTS (MNLpts)
   D-Mannitol [extracellular space] + Phosphoenolpyruvate [cytosol] => D-Mannitol 1-phosphate [cytosol] + Pyruvate [cytosol]
   Genes: k141_5_2
   MetaNetX MNXR101677

94. Methanesulfonate transport via ABC system (MSO3abc)
   ATP [cytosol] + H2O [cytosol] + Methanesulfonate [extracellular space] => ADP [cytosol] + H+ [cytosol] + Methanesulfonate [cytosol] + Phosphate [cytosol]
   Genes: k141_79_9
   MetaNetX MNXR101741

95. Nickel transport via ABC system (NIabc), EC 3.6.3.24
   ATP [cytosol] + H2O [cytosol] + Nickel [extracellular space] => ADP [cytosol] + H+ [cytosol] + Nickel [cytosol] + Phosphate [cytosol]
   Genes: k141_52_10 or k141_79_149 or (k141_55_23 and k141_63_1) or (k141_61_3 and k141_63_1)
   Rhea 15557, 15558; MetaNetX MNXR101959

96. L phenylalanine reversible transport via proton symport (PHEt2r)
   H+ [extracellular space] + L-Phenylalanine [extracellular space] => H+ [cytosol] + L-Phenylalanine [cytosol]
   Genes: k141_46_42 or (k141_46_42 and k141_85_4)
   Rhea 28923, 28924; MetaNetX MNXR102635

97. Phosphate transport via ABC system (PIabc), EC 3.6.3.27
   ATP [cytosol] + H2O [cytosol] + Phosphate [extracellular space] => ADP [cytosol] + H+ [cytosol] + 2 Phosphate [cytosol]
   Genes: k141_15_5 or k141_15_6 or k141_15_7 or (k141_15_5 and k141_15_6) or (k141_15_5 and k141_15_7) or (k141_15_5 and k141_15_6 and k141_15_7) or (k141_15_5 and k141_15_6 and k141_15_8) or (k141_15_5 and k141_15_6 and k141_15_7 and k141_15_8)
   Rhea 24440, 24441; MetaNetX MNXR102870

98. Propanoyl phosphate transport (transport mechanism unknown - evidence from biolog data) (PPAP_Et)
   Propanoyl phosphate [extracellular space] <=> Propanoyl phosphate [cytosol]

99. Diphosphate transport in via ABC system (PPIabc)
   ATP [cytosol] + H2O [cytosol] + Diphosphate [extracellular space] => ADP [cytosol] + H+ [cytosol] + Phosphate [cytosol] + Diphosphate [cytosol]
   Genes: k141_15_5
   MetaNetX MNXR103111

100. Diphosphate transporter, (PPItex)
   H+ [extracellular space] + Diphosphate [extracellular space] => H+ [cytosol] + Diphosphate [cytosol]
   Genes: k141_42_26

101. Tripeptide Opp3 transport (PROHISGLUtr)
   ATP [cytosol] + H2O [cytosol] + Proline-histidine-glutamine tripeptide [extracellular space] => ADP [cytosol] + H+ [cytosol] + Phosphate [cytosol] + Proline-histidine-glutamine tripeptide [cytosol]
   Genes: k141_55_22 and k141_55_24 and k141_63_3

102. L-proline transport via ABC system (PROabc)
   ATP [cytosol] + H2O [cytosol] + L-Proline [extracellular space] => ADP [cytosol] + H+ [cytosol] + Phosphate [cytosol] + L-Proline [cytosol]
   Genes: k141_31_9 or k141_52_47 or k141_79_134 or k141_84_21
   Rhea 29815, 29816; MetaNetX MNXR103210

103. Putrescine transport via ABC system (PTRCabc), EC 3.6.3.31
   ATP [cytosol] + H2O [cytosol] + Putrescine [extracellular space] => ADP [cytosol] + H+ [cytosol] + Phosphate [cytosol] + Putrescine [cytosol]
   Genes: k141_31_19 or k141_64_6 or k141_79_127 or k141_79_43 or (k141_33_16 and k141_80_23)
   Rhea 29995, 29996; MetaNetX MNXR103338

104. Agmatine/putrescine antiporter (periplasm) (AGMPTRCtpp)
   Agmatine [periplasm] + Putrescine [cytosol] <=> Agmatine [cytosol] + Putrescine [periplasm]
   Genes: k141_46_42
   MetaNetX MNXR95553

105. Riboflavin transport in via proton symport (RIBFLVt2)
   H+ [extracellular space] + Riboflavin C17H20N4O6 [extracellular space] => H+ [cytosol] + Riboflavin C17H20N4O6 [cytosol]
   Genes: k141_31_43
   MetaNetX MNXR104030

106. L-Rhamnose transport (transport mechanism unknown - evidence from biolog data) (RMN_Et)
   L-Rhamnose [extracellular space] <=> L-Rhamnose [cytosol]

107. L-rhamnose transport (ATP-dependent) (RMNabc)
   ATP [cytosol] + H2O [cytosol] + L-Rhamnose [extracellular space] => ADP [cytosol] + H+ [cytosol] + Phosphate [cytosol] + L-Rhamnose [cytosol]
   Genes: k141_32_57 and k141_55_22 and k141_63_3
   MetaNetX MNXR104040

108. Tripeptide transport (SERGLUGLNtr)
   ATP [cytosol] + H2O [cytosol] + Serine-glutamine-glycine tripeptide [extracellular space] => ADP [cytosol] + H+ [cytosol] + Phosphate [cytosol] + Serine-glutamine-glycine tripeptide [cytosol]
   Genes: k141_55_22 and k141_55_24 and k141_63_3

109. L-serine transport via ABC system (periplasm) (SERabcpp)
   ATP [cytosol] + H2O [cytosol] + L-Serine [periplasm] => ADP [cytosol] + H+ [cytosol] + Phosphate [cytosol] + L-Serine [cytosol]
   Genes: k141_11_18 and k141_11_19 and k141_11_20 and k141_11_21
   MetaNetX MNXR104351

110. L serine reversible transport via proton symport (SERt2r)
   H+ [extracellular space] + L-Serine [extracellular space] => H+ [cytosol] + L-Serine [cytosol]
   Genes: k141_46_38 or k141_46_42
   Rhea 28887, 28888; MetaNetX MNXR104352

111. SKMt2
   H+ [extracellular space] + Shikimate [extracellular space] => H+ [cytosol] + Shikimate [cytosol]
   Genes: k141_64_74
   Rhea 28971, 28972; MetaNetX MNXR104393

112. Siderophore Mediated Iron Acquisition: Staphyloferrin A transport via ABC (SMIA1abc)
   ATP [cytosol] + H2O [cytosol] + Iron bound extracellular staphyloferrin B [extracellular space] => ADP [cytosol] + Fe2+ [cytosol] + H+ [cytosol] + Phosphate [cytosol] + Staphyloferrin B [cytosol]
   Genes: k141_83_30

113. STFRNBt
   Staphyloferrin B [cytosol] => Staphyloferrin B [extracellular space]

114. Siderophore Mediated Iron Acquisition: Staphyloferrin B transport via ABC (SMIA2abc)
   ATP [cytosol] + H2O [cytosol] + Iron bound extracellular staphyloferrin A [extracellular space] => ADP [cytosol] + Fe2+ [cytosol] + H+ [cytosol] + Phosphate [cytosol] + Staphyloferrin A [cytosol]
   Genes: k141_83_30

115. Siderophore Mediated Iron Acquisition: Staphyloferrin A export (SMIA1Eabc)
   ATP [cytosol] + H2O [cytosol] + Staphyloferrin A [cytosol] => ADP [cytosol] + H+ [cytosol] + Phosphate [cytosol] + Staphyloferrin A [extracellular space]
   Genes: k141_83_30

116. Spermidine transport via ABC system (SPMDabc), EC 3.6.3.31
   ATP [cytosol] + H2O [cytosol] + Spermidine [extracellular space] => ADP [cytosol] + H+ [cytosol] + Phosphate [cytosol] + Spermidine [cytosol]
   Genes: k141_33_16 or k141_79_43 or k141_80_23
   Rhea 29999, 30000; MetaNetX MNXR104494

117. Sucrose ABC transporter (periplasm) (SUCRabcpp_syn)
   ATP [cytosol] + H2O [cytosol] + Sucrose [periplasm] => ADP [cytosol] + H+ [cytosol] + Phosphate [cytosol] + Sucrose [cytosol]
   Genes: k141_80_23 and k141_88_18 and k141_93_8
   MetaNetX MNXR104639

118. Sucrose transport via PEP:Pyr PTS (SUCpts)
   Phosphoenolpyruvate [cytosol] + Sucrose [extracellular space] => Pyruvate [cytosol] + Sucrose 6-phosphate [cytosol]
   Genes: k141_5_2 or k141_69_70 or (k141_5_2 and k141_69_70)
   MetaNetX MNXR104643

119. Sulfate transport via ABC system (SULabc), EC 3.6.3.25
   ATP [cytosol] + H2O [cytosol] + Sulfate [extracellular space] => ADP [cytosol] + H+ [cytosol] + Phosphate [cytosol] + Sulfate [cytosol]
   Genes: k141_50_14 or k141_79_175 or k141_92_44 or (k141_11_3 and k141_50_14)
   Rhea 10192, 10193; MetaNetX MNXR104655

120. Sulfur diffusion (St)
   Sulfur [extracellular space] <=> Sulfur [cytosol]
   Genes: none (spontaneous)
   MetaNetX MNXR138845

121. Tartrate/succinate antiporter (TARTRt7)
   Succinate [cytosol] + L-tartrate [extracellular space] <=> Succinate [extracellular space] + L-tartrate [cytosol]
   Rhea 29259, 29260; MetaNetX MNXR104723

122. Taurine transport via ABC system (TAURabc), EC 3.6.3.36
   ATP [cytosol] + H2O [cytosol] + Taurine [extracellular space] => ADP [cytosol] + H+ [cytosol] + Phosphate [cytosol] + Taurine [cytosol]
   Genes: k141_79_9 or k141_92_44
   Rhea 14613, 14614; MetaNetX MNXR104732

123. Thiamine transport via ABC system (THMabc)
   ATP [cytosol] + H2O [cytosol] + Thiamin [extracellular space] => ADP [cytosol] + H+ [cytosol] + Phosphate [cytosol] + Thiamin [cytosol]
   Genes: k141_37_9
   MetaNetX MNXR138862

124. L threonine reversible transport via proton symport (THRt2r)
   H+ [extracellular space] + L-Threonine [extracellular space] => H+ [cytosol] + L-Threonine [cytosol]
   Genes: k141_46_38
   Rhea 28883, 28884; MetaNetX MNXR104850

125. Trehalose  transport via ABC system (TREabc)
   ATP [cytosol] + H2O [cytosol] + Trehalose [extracellular space] => ADP [cytosol] + H+ [cytosol] + Phosphate [cytosol] + Trehalose [cytosol]
   Genes: k141_46_7 or (k141_80_22 and k141_93_8)
   MetaNetX MNXR104930

126. Trehalose transport via PEP:Pyr PTS (TREpts), EC 2.7.1.69
   Phosphoenolpyruvate [cytosol] + Trehalose [extracellular space] => Pyruvate [cytosol] + Alpha,alpha'-Trehalose 6-phosphate [cytosol]
   Genes: k141_5_2
   MetaNetX MNXR104931

127. L tryptophan reversible transport via proton symport (TRPt2r)
   H+ [extracellular space] + L-Tryptophan [extracellular space] => H+ [cytosol] + L-Tryptophan [cytosol]
   Genes: k141_46_42
   Rhea 28879, 28880; MetaNetX MNXR104950

128. Thiosulfate transport via ABC system (TSULabc), EC 3.6.3.25
   ATP [cytosol] + H2O [cytosol] + Thiosulfate [extracellular space] => ADP [cytosol] + H+ [cytosol] + Phosphate [cytosol] + Thiosulfate [cytosol]
   Genes: k141_79_175
   Rhea 29871, 29872; MetaNetX MNXR104964

129. L tyrosine reversible transport via proton symport (TYRt2r)
   H+ [extracellular space] + L-Tyrosine [extracellular space] => H+ [cytosol] + L-Tyrosine [cytosol]
   Genes: k141_46_42
   Rhea 28875, 28876; MetaNetX MNXR105003

130. Urate permease (URATEt_1)
   H+ [extracellular space] + Urate [extracellular space] => H+ [cytosol] + Urate [cytosol]
   Genes: k141_38_11
   MetaNetX MNXR105146

131. Uracil transport in via proton symport (URAt2)
   H+ [extracellular space] + Uracil [extracellular space] => H+ [cytosol] + Uracil [cytosol]
   Genes: k141_42_20
   Rhea 29239, 29240; MetaNetX MNXR105148

132. L-valine transport via ABC system (VALabc)
   ATP [cytosol] + H2O [cytosol] + L-Valine [extracellular space] => ADP [cytosol] + H+ [cytosol] + Phosphate [cytosol] + L-Valine [cytosol]
   Genes: k141_31_9 or k141_52_47 or k141_79_134 or k141_84_21 or (k141_11_18 and k141_11_19 and k141_11_20 and k141_11_21)
   Rhea 29803, 29804; MetaNetX MNXR105187

133. L valine reversible transport via proton symport (VALt2r)
   H+ [extracellular space] + L-Valine [extracellular space] => H+ [cytosol] + L-Valine [cytosol]
   Genes: k141_69_106 or k141_79_159 or k141_92_20 or (k141_69_105 and k141_69_106)
   MetaNetX MNXR105188

134. Xanthine transport in via proton symport (XANt2)
   H+ [extracellular space] + Xanthine [extracellular space] => H+ [cytosol] + Xanthine [cytosol]
   Genes: k141_38_11
   Rhea 29663, 29664; MetaNetX MNXR105227

135. Xylotriose ABC transport (XYL3abc)
   ATP [cytosol] + H2O [cytosol] + Xylotriose [extracellular space] => ADP [cytosol] + H+ [cytosol] + Phosphate [cytosol] + Xylotriose [cytosol]
   Genes: k141_38_16
   MetaNetX MNXR105250

136. Oligo-xylan ABC transport (XYLANabc)
   ATP [cytosol] + H2O [cytosol] + Xylan (4 backbone units, 1 glcur side chain) [extracellular space] => ADP [cytosol] + H+ [cytosol] + Phosphate [cytosol] + Xylan (4 backbone units, 1 glcur side chain) [cytosol]
   Genes: k141_38_16 or (k141_55_22 and k141_63_3)
   MetaNetX MNXR105251

137. Xylobiose ABC transport (XYLBabc)
   ATP [cytosol] + H2O [cytosol] + Xylobiose [extracellular space] => ADP [cytosol] + H+ [cytosol] + Phosphate [cytosol] + Xylobiose [cytosol]
   Genes: k141_38_16
   MetaNetX MNXR105252

138. D-xylose transport via ABC system (XYLabc)
   ATP [cytosol] + H2O [cytosol] + D-Xylose [extracellular space] => ADP [cytosol] + H+ [cytosol] + Phosphate [cytosol] + D-Xylose [cytosol]
   Genes: k141_38_16 or (k141_55_22 and k141_63_3) or (k141_69_132 and k141_84_8)
   Rhea 29899, 29900; MetaNetX MNXR105268

139. D-xylose transport in via proton symport (XYLt2)
   H+ [extracellular space] + D-Xylose [extracellular space] => H+ [cytosol] + D-Xylose [cytosol]
   Genes: k141_46_8 or k141_69_69
   Rhea 28959, 28960; MetaNetX MNXR105271

140. Facilitated diffusion (r0963)
   Folate [extracellular space] => Folate [cytosol]
   Genes: k141_31_43
   MetaNetX MNXR105408

141. Acetoin transport via ABC system (ACTNabc)
   R Acetoin [extracellular space] + ATP [cytosol] + H2O [cytosol] => R Acetoin [cytosol] + ADP [cytosol] + H+ [cytosol] + Phosphate [cytosol]
   Genes: k141_52_35 or (k141_37_41 and k141_79_175 and k141_79_177)
   MetaNetX MNXR95424

142. Acetoin efflux  via ABC system (ACTNabc1)
   R Acetoin [cytosol] + ATP [cytosol] + H2O [cytosol] => R Acetoin [extracellular space] + ADP [cytosol] + H+ [cytosol] + Phosphate [cytosol]
   Genes: k141_37_41 and k141_79_175 and k141_79_177
   MetaNetX MNXR95425

143. Cadminum transport out via antiport (CD2t4)
   Cadmium [cytosol] + H+ [extracellular space] + Potassium [extracellular space] => Cadmium [extracellular space] + H+ [cytosol] + Potassium [cytosol]
   Genes: k141_32_18
   MetaNetX MNXR96498

144. Potassium transport via uniport (facilitated diffusion) (Kt1)
   Potassium [extracellular space] <=> Potassium [cytosol]
   Genes: k141_93_17
   Rhea 29463, 29464; MetaNetX MNXR100950

145. Ammonium transport out via K+ antiport (NH4t4)
   Potassium [cytosol] + Ammonium [extracellular space] => Potassium [extracellular space] + Ammonium [cytosol]
   Genes: k141_80_11
   MetaNetX MNXR101952

146. Zinc transport out via antiport (ZN2t4)
   H+ [extracellular space] + Potassium [extracellular space] + Zinc [cytosol] => H+ [cytosol] + Potassium [cytosol] + Zinc [extracellular space]
   Genes: k141_32_18
   MetaNetX MNXR105279

147. Zinc transport via ABC system (ZNabc), EC 3.6.3.5
   ATP [cytosol] + H2O [cytosol] + Zinc [extracellular space] => ADP [cytosol] + H+ [cytosol] + Phosphate [cytosol] + Zinc [cytosol]
   Genes: k141_37_41 or k141_5_4 or k141_61_3 or k141_79_149 or k141_83_29 or k141_92_44
   Rhea 29795, 29796; MetaNetX MNXR105281

148. Cobalt (Co+2) transport via diffusion (extracellular to cytoplasm) (COBALTt5)
   Co2+ [cytosol] <=> Co2+ [extracellular space]
   Genes: k141_92_73
   Rhea 28578, 28579; MetaNetX MNXR96821

149. Cobalt transport via ABC system (COabc)
   ATP [cytosol] + Co2+ [extracellular space] + H2O [cytosol] => ADP [cytosol] + Co2+ [cytosol] + H+ [cytosol] + Phosphate [cytosol]
   Genes: k141_31_43 or k141_37_9 or k141_79_149 or k141_92_40
   Rhea 32779, 32780; MetaNetX MNXR96862

150. Copper transport via ABC system (Cuabc), EC 3.6.3.4
   ATP [cytosol] + Copper [extracellular space] + H2O [cytosol] => ADP [cytosol] + Copper [cytosol] + H+ [cytosol] + Phosphate [cytosol]
   Genes: k141_5_4
   Rhea 10376, 10377; MetaNetX MNXR96952

151. Copper export via ATPase (Cut1), EC 3.6.3.4
   ATP [cytosol] + Copper [cytosol] + H2O [cytosol] => ADP [cytosol] + Copper [extracellular space] + H+ [cytosol] + Phosphate [cytosol]
   Genes: k141_5_4
   Rhea 10376, 10377; MetaNetX MNXR96950

152. Magnesium transport via ABC system (MG2abc), EC 3.6.3.2
   ATP [cytosol] + H2O [cytosol] + Magnesium [extracellular space] => ADP [cytosol] + H+ [cytosol] + Magnesium [cytosol] + Phosphate [cytosol]
   Genes: k141_92_73
   Rhea 10260, 10261; MetaNetX MNXR101505

153. Magnesium transport in/out via permease (no H+) (MGt5)
   Magnesium [cytosol] <=> Magnesium [extracellular space]
   Genes: k141_92_73
   Rhea 29827, 29828; MetaNetX MNXR101507

154. Manganese transport via ABC system (MNabc), EC 3.6.3.35
   ATP [cytosol] + H2O [cytosol] + Manganese [extracellular space] => ADP [cytosol] + H+ [cytosol] + Manganese [cytosol] + Phosphate [cytosol]
   Genes: k141_37_41 or k141_83_29 or k141_92_32
   Rhea 17365, 17366; MetaNetX MNXR101680

155. T0034b (MNabc_rev), EC 3.6.3.35
   ATP [cytosol] + H2O [cytosol] + Manganese [cytosol] => ADP [cytosol] + H+ [cytosol] + Manganese [extracellular space] + Phosphate [cytosol]
   Genes: k141_83_29

156. Manganese transport in via proton symport (MNt2)
   H+ [extracellular space] + Manganese [extracellular space] => H+ [cytosol] + Manganese [cytosol]
   Genes: k141_79_56
   Rhea 29007, 29008; MetaNetX MNXR101681

157. Mn2t
   2 H+ [extracellular space] + Manganese [cytosol] => 2 H+ [cytosol] + Manganese [extracellular space]
   Genes: k141_79_56

158. Molybdate transport via ABC system (MOBDabc), EC 3.6.3.29
   ATP [cytosol] + H2O [cytosol] + Molybdate [extracellular space] => ADP [cytosol] + H+ [cytosol] + Molybdate [cytosol] + Phosphate [cytosol]
   Genes: k141_31_37
   Rhea 22020, 22021; MetaNetX MNXR101689

159. T06232b (MOBDabc_rev), EC 3.6.3.29
   ATP [cytosol] + H2O [cytosol] + Molybdate [cytosol] => ADP [cytosol] + H+ [cytosol] + Molybdate [extracellular space] + Phosphate [cytosol]
   Genes: k141_31_37

160. D-ribose transport via ABC system (RIBabc), EC 3.6.3.17
   ATP [cytosol] + H2O [cytosol] + D-Ribose [extracellular space] => ADP [cytosol] + H+ [cytosol] + Phosphate [cytosol] + D-Ribose [cytosol]
   Genes: (k141_46_7 and k141_80_22) or (k141_69_131 and k141_84_6) or (k141_69_131 and k141_84_7) or (k141_80_22 and k141_93_8) or (k141_69_131 and k141_84_6 and k141_84_9) or (k141_69_131 and k141_84_7 and k141_84_9) or (k141_84_6 and k141_84_8 and k141_84_9) or (k141_11_3 and k141_32_41 and k141_79_47 and k141_93_8)
   Rhea 29903, 29904; MetaNetX MNXR104034

161. D ribose transport out via ABC system (RIBabc1)
   ATP [cytosol] + H2O [cytosol] + D-Ribose [cytosol] => ADP [cytosol] + H+ [cytosol] + Phosphate [cytosol] + D-Ribose [extracellular space]
   Genes: k141_69_131 and k141_84_6 and k141_84_9
   Rhea 29903, 29904; MetaNetX MNXR104035